One subsystem of Model Exported from COBRA Toolbox (emilpaulitz/PCM), a genome-scale metabolic model of an organism or community that the file does not name: 4 reactions and 8 genes.

- Adenosine 5'-triphosphate + D-Ribulose 5-phosphate -> H+ + Adenosine 5'-diphosphate + D-Ribulose 1,5-bisphosphate in the chloroplast. phosphoribulokinase (EC 2.7.1.19), encoded by COBRAProtein359.
- H2O + CO2 + D-Ribulose 1,5-bisphosphate -> 2 H+ + 2 D-Glycerate 3-phosphate in the chloroplast. ribulose-bisphosphate carboxylase (EC 4.1.1.39), encoded by COBRAProtein577 or COBRAProtein581.
- D-Erythrose 4-phosphate + Dihydroxyacetone phosphate -> D-Sedoheptulose 1,7-bisphosphate in the chloroplast. Sedoheptulose 1,7-bisphosphate D-glyceraldehyde-3-phosphate-lyase (EC 4.1.2.13), encoded by COBRAProtein229 or COBRAProtein356 or COBRAProtein329. Reactions set to irreversible to correct high negative flux
- H2O + D-Sedoheptulose 1,7-bisphosphate -> Orthophosphate + Sedoheptulose 7-phosphate in the chloroplast. sedoheptulose-bisphosphatase (EC 3.1.3.37), encoded by COBRAProtein323 or COBRAProtein228.

Subsystem: Energy metabolism: Carbon fixation